AGORA2 Escherichia coli 99 0741: Fructose and mannose metabolism
Organism: Escherichia coli 99 0741
32 reactions and 48 genes.

1. Alditol:NADP+ 1-oxidoreductase (ADTLOR)
   Glycitol + Nicotinamide adenine dinucleotide phosphate <-> Aldose + proton + Nicotinamide adenine dinucleotide phosphate - reduced  (cytosol)
   Genes: WP_001058807.1

2. Alditol:NAD+ 1-oxidoreductase (ALDTLOR)
   Glycitol + Nicotinamide adenine dinucleotide <-> Aldose + proton + Nicotinamide adenine dinucleotide - reduced  (cytosol)
   Genes: WP_001058807.1

3. alpha-D-Glucose:NADP+ 1-oxidoreductase (AGOR)
   Nicotinamide adenine dinucleotide phosphate + D-glucitol <-> D-glucose + proton + Nicotinamide adenine dinucleotide phosphate - reduced  (cytosol)
   Genes: WP_001058807.1

4. xylose isomerase (XYLI2), EC 5.3.1.5
   D-glucose <-> D-Fructose  (cytosol)
   Genes: (EC970259_RS10240 or WP_001149592.1) or (EC970259_RS06065 or WP_000790008.1)
   MetaNetX MNXR93649

5. Hexokinase (D-Fructose:ATP) (HEX7), EC 2.7.1.1, 2.7.1.4
   ATP + D-Fructose -> ADP + D-Fructose 6-phosphate + proton  (cytosol)
   KEGG R00867; MetaNetX MNXR100614

6. ADP:D-fructose-6-phosphate 1-phosphotransferase (ADP1P)
   ADP + D-Fructose 6-phosphate <-> AMP + D-Fructose 1,6-bisphosphate + proton  (cytosol)
   Genes: WP_001300603.1 or WP_000160872.1 or EC970259_RS00995

7. mannitol-1-phosphate 5-dehydrogenase (M1PD), EC 1.1.1.17
   D-Mannitol 1-phosphate + Nicotinamide adenine dinucleotide <-> D-Fructose 6-phosphate + proton + Nicotinamide adenine dinucleotide - reduced  (cytosol)
   Genes: (WP_071524575.1 or WP_071525581.1 or WP_000645424.1 or EC970259_RS10420) or (WP_000645424.1 or WP_071524575.1 or WP_071525581.1 or EC970259_RS10420)
   MetaNetX MNXR83262

8. Mannose-6-Phosphate Isomerase (MAN6PI), EC 5.3.1.8
   D-Mannose 6-phosphate <-> D-Fructose 6-phosphate  (cytosol)
   Genes: EC970259_RS22395 or EC970259_RS03780 or WP_001170683.1
   KEGG R01819; MetaNetX MNXR101382

9. sorbitol-6-phosphate dehydrogenase (SBTPD), EC 1.1.1.140
   Nicotinamide adenine dinucleotide + D-Sorbitol 6-phosphate <-> D-Fructose 6-phosphate + proton + Nicotinamide adenine dinucleotide - reduced  (cytosol)
   Genes: EC970259_RS07625 or EC970259_RS07625
   MetaNetX MNXR84172

10. Ketohexokinase (KHK), EC 2.7.1.3
   ATP + D-Fructose -> ADP + D-Fructose 1-phosphate + proton  (cytosol)
   Genes: EC970259_RS19085
   Rhea 18148; KEGG R00866; MetaNetX MNXR100936

11. D-Fructose 1-Phosphate D-Glyceraldehyde-3-Phosphate-Lyase (FBA2), EC 4.1.2.13
   D-Fructose 1-phosphate <-> Dihydroxyacetone phosphate + D-Glyceraldehyde  (cytosol)
   Genes: EC970259_RS13970
   Rhea 30854; KEGG R02568; MetaNetX MNXR99460

12. L-fuculose 1-phosphate aldolase (FCLPA), EC 4.1.2.17
   L-Fuculose 1-phosphate <-> Dihydroxyacetone phosphate + (S)-lactaldehyde  (cytosol)
   Genes: EC970259_RS08135 or EC970259_RS15415
   MetaNetX MNXR82812

13. Rhamnulose-1-phosphate aldolase (RMPA), EC 4.1.2.19
   L-Rhamnulose 1-phosphate <-> Dihydroxyacetone phosphate + (S)-lactaldehyde  (cytosol)
   Genes: EC970259_RS18705 or WP_001179764.1
   MetaNetX MNXR84117

14. Triokinase (TRIOK), EC 2.7.1.28
   ATP + D-Glyceraldehyde -> ADP + Glyceraldehyde 3-phosphate + proton  (cytosol)
   Genes: EC970259_RS11485 or WP_000706385.1
   KEGG R01059; MetaNetX MNXR104940

15. alpha-D-mannosyl-3-phosphoglycerate phosphohydrolase (AMPGPH)
   2-(alpha-D-Mannosyl)-3-phosphoglycerate + Water <-> proton + 2(alpha-D-Mannosyl)-D-glycerate + hydrogenphosphate  (cytosol)
   Genes: WP_000213425.1

16. ATP:erythritol 4-phosphotransferase (ETLPT)
   ATP + Erythritol <-> ADP + D-Erythritol 4-phosphate  (cytosol)
   Genes: WP_000136788.1 or EC970259_RS18830

17. Fructose-2, 6-Bisphosphate 2-Phosphatase (FBP26), EC 3.1.3.46
   beta-D-fructofuranose 2,6-bisphosphate(4-) + Water -> D-Fructose 6-phosphate + hydrogenphosphate  (cytosol)
   Genes: EC970259_RS03295
   KEGG R02731; MetaNetX MNXR99466

18. L-fucose isomerase (FCI), EC 5.3.1.25
   L-fucose <-> L-fuculose  (cytosol)
   Genes: EC970259_RS08145 or WP_000724153.1
   MetaNetX MNXR2192

19. L-fuculokinase (FCLK), EC 2.7.1.51
   ATP + L-fuculose -> ADP + L-Fuculose 1-phosphate + proton  (cytosol)
   Genes: EC970259_RS08150 or WP_000808388.1
   MetaNetX MNXR2193

20. Fucokinase (FK), EC 2.7.1.52
   ATP + L-fucose -> ADP + L-Fucose 1-phosphate + proton  (cytosol)
   Genes: EC970259_RS22935 or WP_000091263.1
   MetaNetX MNXR99595

21. Hexokinase (D-Mannose:ATP) (HEX4), EC 2.7.1.1, 2.7.1.7
   ATP + D-Mannose -> ADP + proton + D-Mannose 6-phosphate  (cytosol)
   Rhea 11031; KEGG R01326; MetaNetX MNXR95795

22. Phosphomannomutase (PMANM), EC 5.4.2.8
   D-Mannose 1-phosphate <-> D-Mannose 6-phosphate  (cytosol)
   Genes: EC970259_RS22390
   Rhea 11143; KEGG R01818; MetaNetX MNXR101729

23. Mannose-1-Phosphate Guanylyltransferase (GDP) (MAN1PT2), EC 2.7.7.22
   GDP + proton + D-Mannose 1-phosphate -> GDP-alpha-D-mannose(2-) + hydrogenphosphate  (cytosol)
   Genes: EC970259_RS22395 or EC970259_RS22395
   Rhea 12908; KEGG R00883; MetaNetX MNXR101376

24. GDP-D-Mannose Dehydratase (GMAND), EC 4.2.1.47
   GDP-alpha-D-mannose(2-) -> GDP-4-dehydro-6-deoxy-alpha-D-mannose(2-) + Water  (cytosol)
   Genes: WP_000048190.1 or EC970259_RS22415
   Rhea 23823; KEGG R00888; MetaNetX MNXR100377

25. GDP-L-Fucose Synthase (GFUCS), EC 1.1.1.271
   GDP-4-dehydro-6-deoxy-alpha-D-mannose(2-) + proton + Nicotinamide adenine dinucleotide phosphate - reduced -> GDP-L-fucose(2-) + Nicotinamide adenine dinucleotide phosphate  (cytosol)
   Genes: EC970259_RS22410
   Rhea 18888; KEGG R05692; MetaNetX MNXR100108

26. Alpha-galactosidase (EC 3.2.1.22) (MANA4)
   Water + mannotriose (beta-1,4) <-> D-Galactose + Melibiose  (cytosol)
   Genes: EC970259_RS06500
   MetaNetX MNXR79744

27. mannitol 1 phosphatase (MNLP)
   Water + D-Mannitol 1-phosphate -> D-Mannitol + hydrogenphosphate  (cytosol)
   Genes: EC970259_RS18180
   MetaNetX MNXR33003

28. L-rhamnose isomerase (RMI), EC 5.3.1.14
   L-Rhamnose <-> L-Rhamnulose  (cytosol)
   Genes: (WP_000211514.1 or EC970259_RS18710) or (EC970259_RS18710 or WP_000211514.1)
   MetaNetX MNXR4630

29. rhamnulokinase (RMK), EC 2.7.1.5
   ATP + L-Rhamnulose -> ADP + proton + L-Rhamnulose 1-phosphate  (cytosol)
   Genes: WP_000144093.1 or EC970259_RS18715
   MetaNetX MNXR4631

30. salicylaldehyde:NAD+ oxidoreductase (SCALDOR)
   Water + Nicotinamide adenine dinucleotide + Salicylaldehyde <-> 2 proton + Nicotinamide adenine dinucleotide - reduced + Salicylic acid, o-Hydroxybenzoic acid  (cytosol)
   Genes: WP_001289165.1 or WP_000799956.1 or EC970259_RS09555

31. L-sorbose 1-phosphate reductase (SRBL1PR), EC 1.1.1.-
   Nicotinamide adenine dinucleotide phosphate - reduced + L-Sorbose 1-phosphate <-> Nicotinamide adenine dinucleotide phosphate + D-Sorbitol 6-phosphate  (cytosol)
   Genes: WP_000853221.1
   MetaNetX MNXR59462

32. Xylitol:NADP+ oxidoreductase (XYLOR), EC 1.1.1.179
   Nicotinamide adenine dinucleotide phosphate + xylitol <-> proton + Nicotinamide adenine dinucleotide phosphate - reduced + aldehydo-D-xylose  (cytosol)
   Genes: WP_001058807.1